AGORA2 Aeromonas veronii AER397: Pyruvate metabolism
Organism: Aeromonas veronii AER397
24 reactions and 55 genes.

- Aminoacetaldehyde + H2O + NAD+ <=> Glycine + 2 H+ + NADH in the cytosol. aldehyde dehydrogenase (aminoacetaldehyde, nad[c]) (EC 1.2.1.3), encoded by HMPREF1169_RS11675 or HMPREF1169_RS03785 or HMPREF1169_RS19525 or WP_005349903.1. MetaNetX MNXR27865.
- Acyl coenzyme A + H2O <=> R total + CoA + 2 H+ in the cytosol. Acyl-CoA hydrolase, encoded by HMPREF1169_RS05945.
- (R)-Acetoin <=> (S)-Acetoin in the cytosol. (R)-Acetoin racemase, encoded by rpe [WP_005335006.1] or HMPREF1169_RS13645.
- CO2 + NADH + Succinyl-CoA => 2-Oxoglutarate + CoA + NAD+ in the cytosol. 2-Oxogluterate synthase (EC 1.2.4.2, 1.8.1.4, 2.3.1.61), encoded by HMPREF1169_RS10095 or HMPREF1169_RS10090 or WP_005354884.1. MetaNetX MNXR595.
- D-Glyceraldehyde + H+ + NADH <=> Glycerol + NAD+ in the cytosol. alcohol dehydrogenase (glycerol) (EC 1.1.1.1), encoded by WP_005350423.1 or WP_005352785.1 or HMPREF1169_RS11690 or WP_005353207.1 or WP_005353194.1 or WP_005350286.1 or HMPREF1169_RS11530 or HMPREF1169_RS04955. MetaNetX MNXR68334.
- glycerone + Phosphoenolpyruvate => Dihydroxyacetone phosphate + Pyruvate in the cytosol. Dihydroxyacetone phosphotransferase (EC 2.7.1.121), encoded by HMPREF1169_RS16470 or HMPREF1169_RS16470 or HMPREF1169_RS16470 or HMPREF1169_RS16465 or HMPREF1169_RS16470 or HMPREF1169_RS16460. MetaNetX MNXR1539.
- Dihydroxyacetone phosphate => methylglyoxal + phosphate in the cytosol. Methylglyoxal Synthase (EC 4.2.3.3), encoded by WP_005354960.1 or HMPREF1169_RS16230. Rhea 17940; KEGG R01016; MetaNetX MNXR101551.
- Reduced glutathione + methylglyoxal => (R)-S-lactoylglutathionate(1-) in the cytosol. Lactoylglutathione Lyase (EC 4.4.1.5), encoded by HMPREF1169_RS05855 or WP_005337610.1. Rhea 19072; KEGG R02530; MetaNetX MNXR100355.
- H2O + (R)-S-lactoylglutathionate(1-) => Reduced glutathione + H+ + D-lactate in the cytosol. Hydroxyacylglutathione Hydrolase (EC 3.1.2.6), encoded by HMPREF1169_RS11865 or WP_005337817.1. Rhea 25248; KEGG R01736; MetaNetX MNXR100353.
- 2 Ferricytochrome c + D-lactate => 2 Ferrocytochrome C + 2 H+ + Pyruvate in the cytosol. D-Lactate dehydrogenase irreversible (EC 1.1.2.4, 1.1.2.5), encoded by HMPREF1169_RS17945. MetaNetX MNXR68632.
- 2-Oxobutanoate + H+ + Pyruvate => (S)-2-Aceto-2-hydroxybutanoate + CO2 in the cytosol. 2-aceto-2-hydroxybutanoate synthase (EC 2.2.1.6), encoded by WP_005354476.1 or ilvM [WP_005342011.1]. MetaNetX MNXR76182.
- D-lactate + NAD+ <=> H+ + NADH + Pyruvate in the cytosol. D-Lactate Dehydrogenase (EC 1.1.1.28), encoded by HMPREF1169_RS17945 or HMPREF1169_RS17945. Rhea 16372; KEGG R00704; MetaNetX MNXR101037.
- CoA + Pyruvate => Acetyl-CoA + Formate in the cytosol. pyruvate formate lyase (EC 2.3.1.54), encoded by (HMPREF1169_RS13455 or HMPREF1169_RS12780 or HMPREF1169_RS05480 or HMPREF1169_RS10225) or (HMPREF1169_RS05485 or HMPREF1169_RS11260). MetaNetX MNXR4175.
- Acetaldehyde + CoA + NAD+ <=> Acetyl-CoA + H+ + NADH in the cytosol. acetaldehyde dehydrogenase (acetylating) (EC 1.2.1.10), encoded by HMPREF1169_RS11530. MetaNetX MNXR353.
- Acetyl-CoA + Carboxybiotin-carboxyl-carrier protein => Holocarboxylase (biotin covalent bound to Lys residue of apoC) + Malonyl-CoA in the cytosol. Acetyl-CoA:carbon-dioxide ligase (ADP-forming) (EC 6.4.1.2), encoded by HMPREF1169_RS03395 and HMPREF1169_RS10665. MetaNetX MNXR48676.
- Acetyl-CoA + CO2 + Reduced ferredoxin <=> CoA + Oxidized ferredoxin + H+ + Pyruvate in the cytosol. Pyruvate-flavodoxin oxidoreductase (EC 1.2.7.-) (EC 1.2.7.1), encoded by HMPREF1169_RS05125 or HMPREF1169_RS13585. MetaNetX MNXR84837.
- Acetyl-CoA + phosphate <=> Acetyl phosphate + CoA in the cytosol. phosphotransacetylase (EC 2.3.1.8), encoded by HMPREF1169_RS01950 or pta [WP_005339119.1]. MetaNetX MNXR4502.
- Acetate + ATP <=> Acetyl phosphate + ADP in the cytosol. acetate kinase (EC 2.7.2.1), encoded by HMPREF1169_RS12785 or HMPREF1169_RS14995 or WP_005354534.1 or WP_005349210.1 or HMPREF1169_RS01955. MetaNetX MNXR390.
- Acetyl phosphate + H2O => Acetate + H+ + phosphate in the cytosol. acylphosphatase (2) (EC 3.6.1.7), encoded by HMPREF1169_RS09210. MetaNetX MNXR461.
- Acetate + Diphosphate => Acetyl phosphate + phosphate in the cytosol. Pyrophosphate:acetate phosphotransferase, encoded by HMPREF1169_RS19725 or WP_005356275.1 or WP_005352264.1. MetaNetX MNXR8294.
- D-lactate + Ubiquinone-8 => Pyruvate + Ubiquinol-8 in the cytosol. D-lactate dehydrogenase (EC 1.1.2.4), encoded by HMPREF1169_RS17945. MetaNetX MNXR69308.
- L-lactate => Acetaldehyde + Formate in the cytosol. S lactate acetaldehyde lyase formate forming, encoded by HMPREF1169_RS01390.
- L-malate + NADP+ => CO2 + NADPH + Pyruvate in the cytosol. Malic Enzyme (NADP) (EC 1.1.1.40), encoded by HMPREF1169_RS17800. Rhea 18256; KEGG R00216; MetaNetX MNXR101443.
- CO2 + H2O + Phosphoenolpyruvate => H+ + Oxaloacetate + phosphate in the cytosol. phosphoenolpyruvate carboxylase (EC 4.1.1.31), encoded by WP_005355044.1 or HMPREF1169_RS16590.